A KEGG organism pathway
Organism: Francisella orientalis LADL 07-285A (Prokaryotes > Bacteria > other Gammaproteobacteria > Francisella)
Derived from the reference map by orthology, which does not show that the pathway is active here.

[Reactions]
beta-Alanine => Pantothenate. ATP + (R)-Pantoate + beta-Alanine <=> AMP + Diphosphate + Pantothenate (R02473, EC 6.3.2.1). Catalysed by pantoate--beta-alanine ligase: M973_07760.
L-Aspartate => beta-Alanine. L-Aspartate <=> beta-Alanine + CO2 (R00489, EC 4.1.1.11). Catalysed by aspartate 1-decarboxylase: M973_07765.

Name of this pathway: beta-Alanine metabolism - Francisella orientalis LADL 07-285A
KEGG pathway fnl00410
Class: Metabolism > Metabolism of other amino acids
